A KEGG organism pathway
Organism: Synechocystis sp. PCC 6803 GT-S (Prokaryotes > Bacteria > Cyanobacteriota > Synechocystis)
Genes are placed on KEGG's reference pathway by orthology. The organism may not use every step.

Genes
ligA (SYNGTS_0010): NAD-dependent DNA ligase LigA [K01972; EC 6.5.1.2]
dnaE (SYNGTS_0667): DNA polymerase III alpha subunit [K02337; EC 2.7.7.7]
dnaE (SYNGTS_3164): DNA polymerase III alpha subunit [K02337; EC 2.7.7.7]
dnaN (SYNGTS_0295): DNA polymerase III beta subunit [K02338; EC 2.7.7.7]
sll0544 (SYNGTS_2526): hypothetical protein [K02340; EC 2.7.7.7]
dnaX (SYNGTS_1915): DNA polymerase III subunit [K02341; EC 2.7.7.7]
dnaX (SYNGTS_0973): DNA polymerase III subunit [K02343; EC 2.7.7.7]
ssb (SYNGTS_2886): single-stranded DNA-binding protein [K03111]
mutS (SYNGTS_1245): DNA mismatch repair protein [K03555]
mutL (SYNGTS_0806): DNA mismatch repair protein [K03572]
sll1121 (SYNGTS_0796): hypothetical protein [K03657; EC 5.6.2.4]
uvrD (SYNGTS_0931): DNA helicase II [K03657; EC 5.6.2.4]
mbpA (SYNGTS_1152): adenine-specific DNA methylase [K06223; EC 2.1.1.72]
sll0729 (SYNGTS_3047): modification methylase [K06223; EC 2.1.1.72]
mutS (SYNGTS_1094): DNA mismatch repair protein [K07456]
recJ (SYNGTS_0984): single-strand-DNA-specific exonuclease [K07462; EC 3.1.-.-]

The pathway described above: Mismatch repair - Synechocystis sp. PCC 6803 GT-S
KEGG pathway syy03430
Class: Genetic Information Processing > Replication and repair

DNA mismatch repair (MMR) is a highly conserved biological pathway that plays a key role in maintaining genomic stability. MMR corrects DNA mismatches generated during DNA replication, thereby preventing mutations from becoming permanent in dividing cells. MMR also suppresses homologous recombination and was recently shown to play a role in DNA damage signaling. Defects in MMR are associated with genome-wide instability, predisposition to certain types of cancer including HNPCC, resistance to certain chemotherapeutic agents, and abnormalities in meiosis and sterility in mammalian systems. The Escherichia coli MMR pathway has been extensively studied and is well characterized. In E. coli, the mismatch-activated MutS-MutL-ATP complex licenses MutH to incise the nearest unmethylated GATC sequence. UvrD and an exonuclease generate a gap. This gap is filled by pol III and DNA ligase. The GATC sites are then methylated by Dam. Several human MMR proteins have been identified based on their homology to E. coli MMR proteins. These include human homologs of MutS and MutL. Although E. coli MutS and MutL proteins are homodimers, human MutS and MutL homologs are heterodimers. The role of hemimethylated dGATC sites as a signal for strand discrimination is not conserved from E. coli to human. Human MMR is presumed to be nick-directed in vivo, and is thought to discriminate daughter and template strands using a strand-specific nick.
